Chloroalkane and chloroalkene degradation in Prevotella sp. CAG:520 (metagenomic species pangenome msp_0123)
Subsystem of Gut microbiome atlas model msp_0123, a genome-scale metabolic model of Prevotella sp. CAG:520 (metagenomic species pangenome msp_0123). It holds 5 reactions.
The model file names no subsystems; reactions are grouped by the subsystem or pathway that their identifiers have in BiGG, VMH, KEGG or MetaCyc, so a group may be only a fragment of its pathway.

- H2O + Dutch liquid <=> H+ + Cl- + 2-Chloroethanol in the cytosol. 1,2-Dichloroethane halidohydrolase (EC 3.8.1.5), no gene assigned.
- H2O + trans-1,3-Dichloropropene <=> H+ + Cl- + trans-3-Chloro-2-propene-1-ol in the cytosol. trans-1,3-Dichloropropene chlorohydrolase (EC 3.8.1.5), no gene assigned.
- H2O + cis-1,3-Dichloropropene <=> H+ + Cl- + cis-3-Chloro-2-propene-1-ol in the cytosol. cis-1,3-Dichloropropene chlorohydrolase (EC 3.8.1.5), no gene assigned.
- NAD + cis-3-Chloro-2-propene-1-ol <=> NADH + H+ + cis-3-Chloroallyl aldehyde in the cytosol. cis-3-Chloro-2-propene-1-ol:NAD+ oxidoreductase (EC 1.1.1.1), no gene assigned.
- NAD + trans-3-Chloro-2-propene-1-ol <=> NADH + H+ + 3-Chloroallyl aldehyde in the cytosol. trans-3-Chloro-2-propene-1-ol:NAD+ oxidoreductase (EC 1.1.1.1), no gene assigned.